KBase model GCF_000006965.1: Riboflavin metabolism
Organism: Sinorhizobium meliloti 1021
9 reactions and 6 genes.
The model file names no subsystems; reactions are grouped by the subsystem or pathway that their identifiers have in BiGG, VMH, KEGG or MetaCyc, so a group may be only a fragment of its pathway.

1. D-ribulose 5-phosphate formate-lyase (L-3,4-dihydroxybutan-2-one 4-phosphate-forming) (rxn05040_c0), EC 4.1.99.12
   D-Ribulose5-phosphate → Formate + H+ + 3-4-dihydroxy-2-butanone4-phosphate  (cytosol)
   Genes: SMc00008
   KEGG R07281

2. 5-amino-6-(D-ribitylamino)uracil butanedionetransferase (rxn03080_c0), EC 2.5.1.78
   4--1-D-Ribitylamino-5-aminouracil + 3-4-dihydroxy-2-butanone4-phosphate ⇌ 2 H2O + Phosphate + H+ + 6-7-Dimethyl-8--1-D-ribityllumazine  (cytosol)
   Genes: SMc01777 and SMc01609
   KEGG R04457

3. 6,7-Dimethyl-8-(1-D-ribityl)lumazine:6,7-dimethyl-8-(1-D-ribityl)lumazine 2,3-butanediyltransferase (rxn00048_c0), EC 2.5.1.9
   H+ + 2 6-7-Dimethyl-8--1-D-ribityllumazine → Riboflavin + 4--1-D-Ribitylamino-5-aminouracil  (cytosol)
   Genes: SMc01773
   KEGG R00066

4. ATP:riboflavin 5'-phosphotransferase (rxn00392_c0), EC 2.7.1.26
   ATP + Riboflavin ⇌ ADP + FMN + H+  (cytosol)
   Genes: SMc00909
   KEGG R00549

5. ATP:FMN adenylyltransferase (rxn00122_c0), EC 2.7.7.2
   ATP + FMN → PPi + FAD  (cytosol)
   Genes: SMc00909
   KEGG R00161

6. GTP 7,8-8,9-dihydrolase (diphosphate-forming) (rxn00300_c0), EC 3.5.4.25
   3 H2O + GTP → PPi + Formate + 3 H+ + 2,5-Diamino-6-(5'-phosphoribosylamino)-4-pyrimidineone  (cytosol)
   Genes: SMc00008
   KEGG R00425

7. 2,5-Diamino-6-hydroxy-4-(5-phosphoribosylamino)-pyrimidine 2-aminohydrolase (rxn02475_c0), EC 3.5.4.26
   H2O + H+ + 2,5-Diamino-6-(5'-phosphoribosylamino)-4-pyrimidineone → NH3 + 5-Amino-6--5-phosphoribosylaminouracil  (cytosol)
   Genes: SMc01772
   KEGG R03459

8. 5-amino-6-(5-phosphoribitylamino)uracil:NADP+ 1'-oxidoreductase (rxn02474_c0), EC 1.1.1.193
   NADP + 5-Amino-6--5-phosphoribitylaminouracil ⇌ NADPH + H+ + 5-Amino-6--5-phosphoribosylaminouracil  (cytosol)
   Genes: SMc01772
   KEGG R03458

9. pyrimidine phosphatase (rxn05039_c0), EC 3.1.3.-, 3.1.3.104
   H2O + 5-Amino-6--5-phosphoribitylaminouracil → Phosphate + 4--1-D-Ribitylamino-5-aminouracil  (cytosol)
   KEGG R07280

Genes: SMc00008, SMc00909, SMc01777, SMc01609, SMc01773, SMc01772